Fatty Acid  Biosynthesis in an organism or community that the file does not name
Subsystem of CLasA4_M15 (cristalzucsd/Liberibacter), a genome-scale metabolic model of an organism or community that the file does not name. It holds 57 reactions and 23 genes.

reaction | equation | compartment | EC | gene rule | PMID
Acetyl-CoA carboxylase | ATP + Acetyl-CoA + Bicarbonate ⇌ H+ + ADP + Phosphate + Malonyl CoA | cytosol | 6.4.1.2 | (VBICanLib130745_0420) and (VBICanLib130745_0160) and (VBICanLib130745_0661) and (VBICanLib130745_0161) | -
Malonyl-CoA-ACP transacylase | Acyl carrier protein + Malonyl CoA ⇌ CoA + Malonyl-[acyl-carrier protein] | cytosol | 2.3.1.-, 2.3.1.0, 2.3.1.39 | VBICanLib130745_0717 | -
3-oxoacyl-[acyl-carrier-protein] synthase (n-C10:0) | H+ + Octanoyl-ACP (n-C8:0ACP) + Malonyl-[acyl-carrier protein] → CO2 + Acyl carrier protein + 3-Oxodecanoyl-[acyl-carrier protein] | cytosol | 2.3.1.86 | (VBICanLib130745_0378) or (VBICanLib130745_0720) | -
3-oxoacyl-[acyl-carrier-protein] reductase (n-C10:0) | NADPH + H+ + 3-Oxodecanoyl-[acyl-carrier protein] ⇌ NADP+ + (R)-3-Hydroxydecanoyl-[acyl-carrier protein] | cytosol | 1.1.1.100, 2.3.1.-, 2.3.1.85 | VBICanLib130745_0718 | -
3-hydroxyacyl-[acyl-carrier-protein] dehydratase (n-C10:0) | (R)-3-Hydroxydecanoyl-[acyl-carrier protein] → Trans-Dec-2-enoyl-[acyl-carrier protein] + H2O | cytosol | 2.3.1.-, 2.3.1.85, 2.3.1.86 | (VBICanLib130745_0377) or (VBICanLib130745_0471) | -
Enoyl-[acyl-carrier-protein] reductase (NADPH) (n-C10:0) | NADPH + H+ + Trans-Dec-2-enoyl-[acyl-carrier protein] → NADP+ + Decanoyl-ACP (n-C10:0ACP) | cytosol | 2.3.1.86 | (VBICanLib130745_0379) or (VBICanLib130745_1123) | -
3-oxoacyl-[acyl-carrier-protein] synthase (n-C12:0) | H+ + Malonyl-[acyl-carrier protein] + Decanoyl-ACP (n-C10:0ACP) → CO2 + Acyl carrier protein + 3-Oxododecanoyl-[acyl-carrier protein] | cytosol | 2.3.1.86 | (VBICanLib130745_0378) or (VBICanLib130745_0720) | -
3-oxoacyl-[acyl-carrier-protein] reductase (n-C12:0) | NADPH + H+ + 3-Oxododecanoyl-[acyl-carrier protein] ⇌ NADP+ + (R)-3-Hydroxydodecanoyl-[acyl-carrier protein] | cytosol | 1.1.1.100, 2.3.1.-, 2.3.1.85 | VBICanLib130745_0718 | -
3-hydroxyacyl-[acyl-carrier-protein] dehydratase (n-C12:0) | (R)-3-Hydroxydodecanoyl-[acyl-carrier protein] → H2O + Trans-Dodec-2-enoyl-[acyl-carrier protein] | cytosol | 2.3.1.-, 2.3.1.85, 2.3.1.86 | (VBICanLib130745_0377) or (VBICanLib130745_0471) | -
Enoyl-[acyl-carrier-protein] reductase (NADPH) (n-C12:0) | NADPH + H+ + Trans-Dodec-2-enoyl-[acyl-carrier protein] → NADP+ + Dodecanoyl-ACP (n-C12:0ACP) | cytosol | 2.3.1.86 | (VBICanLib130745_1123) or (VBICanLib130745_0379) or (VBICanLib130745_0718) | -
3-oxoacyl-[acyl-carrier-protein] synthase (n-C14:0) | H+ + Malonyl-[acyl-carrier protein] + Dodecanoyl-ACP (n-C12:0ACP) → CO2 + Acyl carrier protein + 3-Oxotetradecanoyl-[acyl-carrier protein] | cytosol | 2.3.1.86 | (VBICanLib130745_0378) or (VBICanLib130745_0720) | -
3-oxoacyl-[acyl-carrier-protein] reductase (n-C14:0) | NADPH + H+ + 3-Oxotetradecanoyl-[acyl-carrier protein] ⇌ NADP+ + (R)-3-Hydroxytetradecanoyl-[acyl-carrier protein] | cytosol | 1.1.1.100, 2.3.1.-, 2.3.1.85 | VBICanLib130745_0718 | -
3-hydroxyacyl-[acyl-carrier-protein] dehydratase (n-C14:0) | (R)-3-Hydroxytetradecanoyl-[acyl-carrier protein] → H2O + Trans-Tetradec-2-enoyl-[acyl-carrier protein] | cytosol | 2.3.1.-, 2.3.1.85, 2.3.1.86 | (VBICanLib130745_0377) or (VBICanLib130745_0471) | -
Enoyl-[acyl-carrier-protein] reductase (NADPH) (n-C14:0) | NADPH + H+ + Trans-Tetradec-2-enoyl-[acyl-carrier protein] → NADP+ + Myristoyl-ACP (n-C14:0ACP) | cytosol | 2.3.1.86 | VBICanLib130745_0081 | -
3-oxoacyl-[acyl-carrier-protein] synthase (n-C16:0) | H+ + Malonyl-[acyl-carrier protein] + Myristoyl-ACP (n-C14:0ACP) → CO2 + Acyl carrier protein + 3-Oxohexadecanoyl-[acyl-carrier protein] | cytosol | 2.3.1.86 | (VBICanLib130745_0378) or (VBICanLib130745_0720) | -
3-oxoacyl-[acyl-carrier-protein] reductase (n-C16:0) | NADPH + H+ + 3-Oxohexadecanoyl-[acyl-carrier protein] ⇌ NADP+ + R-3-hydroxypalmitoyl-[acyl-carrier protein] | cytosol | 1.1.1.100, 2.3.1.-, 2.3.1.85 | VBICanLib130745_0718 | -
3-hydroxyacyl-[acyl-carrier-protein] dehydratase (n-C16:0) | R-3-hydroxypalmitoyl-[acyl-carrier protein] → H2O + Trans-Hexadec-2-enoyl-[acyl-carrier protein] | cytosol | 2.3.1.-, 2.3.1.85, 2.3.1.86 | (VBICanLib130745_0377) or (VBICanLib130745_0471) | -
Enoyl-[acyl-carrier-protein] reductase (NADPH) (n-C16:0) | NADPH + H+ + Trans-Hexadec-2-enoyl-[acyl-carrier protein] → NADP+ + Palmitoyl-ACP (n-C16:0ACP) | cytosol | 1.3.1.10 | (VBICanLib130745_0379) or (VBICanLib130745_1123) | -
3-oxoacyl-[acyl-carrier-protein] synthase (n-C18:0) | H+ + Malonyl-[acyl-carrier protein] + Palmitoyl-ACP (n-C16:0ACP) → CO2 + Acyl carrier protein + 3-Oxooctadecanoyl-[acyl-carrier protein] | cytosol | 2.3.1.41 | (VBICanLib130745_0720) or (VBICanLib130745_0378) | -
3-oxoacyl-[acyl-carrier-protein] reductase (n-C18:0) | NADPH + H+ + 3-Oxooctadecanoyl-[acyl-carrier protein] ⇌ NADP+ + (R)-3-Hydroxyoctadecanoyl-[acyl-carrier protein] | cytosol | 1.1.1.100 | VBICanLib130745_0718 | -
3-hydroxyacyl-[acyl-carrier-protein] dehydratase (n-C18:0) | (R)-3-Hydroxyoctadecanoyl-[acyl-carrier protein] → H2O + Trans-octadec-2-enoyl-[acyl-carrier protein] | cytosol | 2.3.1.-, 4.2.1.-, 4.2.1.61 | (VBICanLib130745_0377) or (VBICanLib130745_0471) | -
Enoyl-[acyl-carrier-protein] reductase (NADPH) (n-C18:0) | NADPH + H+ + Trans-octadec-2-enoyl-[acyl-carrier protein] → NADP+ + Octadecanoyl-ACP (n-C18:0ACP) | cytosol | 1.3.1.10 | (VBICanLib130745_0379) or (VBICanLib130745_1123) | -
Acetyl-CoA ACP transacylase | Acyl carrier protein + Acetyl-CoA ⇌ CoA + Acetyl-ACP | cytosol | 2.3.1.-, 2.3.1.179, 2.3.1.180 | VBICanLib130745_0719 and VBICanLib130745_0753 | -
Beta-ketoacyl-ACP synthase | H+ + Malonyl-[acyl-carrier protein] + Acetyl-ACP → CO2 + Acyl carrier protein + Acetoacetyl-ACP | cytosol | 2.3.1.-, 2.3.1.179, 2.3.1.180 | VBICanLib130745_0378 | -
3-oxoacyl-[acyl-carrier-protein] reductase (n-C4:0) | NADPH + H+ + Acetoacetyl-ACP ⇌ NADP+ + (3R)-3-Hydroxyacyl-[acyl-carrier protein] | cytosol | 1.1.1.100 | VBICanLib130745_0718 | -
3-hydroxyacyl-[acyl-carrier-protein] dehydratase (n-C4:0) | (3R)-3-Hydroxyacyl-[acyl-carrier protein] → H2O + But-2-enoyl-[acyl-carrier protein] | cytosol | 4.2.1.58 | (VBICanLib130745_0377) or (VBICanLib130745_0471) | -
Enoyl-[acyl-carrier-protein] reductase (NADPH) (n-C4:0) | NADPH + H+ + But-2-enoyl-[acyl-carrier protein] → NADP+ + Butyryl-ACP (n-C4:0ACP) | cytosol | 2.3.1.86 | (VBICanLib130745_0379) or (VBICanLib130745_1123) | -
3-oxoacyl-[acyl-carrier-protein] synthase (n-C6:0) | H+ + Malonyl-[acyl-carrier protein] + Butyryl-ACP (n-C4:0ACP) → CO2 + Acyl carrier protein + 3-Oxohexanoyl-[acyl-carrier protein] | cytosol | 2.3.1.86 | (VBICanLib130745_0378) or (VBICanLib130745_0720) | -
3-oxoacyl-[acyl-carrier-protein] reductase (n-C6:0) | NADPH + H+ + 3-Oxohexanoyl-[acyl-carrier protein] ⇌ NADP+ + (R)-3-Hydroxyhexanoyl-[acyl-carrier protein] | cytosol | 1.1.1.100, 2.3.1.-, 2.3.1.85 | VBICanLib130745_0718 | -
3-hydroxyacyl-[acyl-carrier-protein] dehydratase (n-C6:0) | (R)-3-Hydroxyhexanoyl-[acyl-carrier protein] → H2O + Trans-Hex-2-enoyl-[acyl-carrier protein] | cytosol | 2.3.1.-, 2.3.1.85, 2.3.1.86 | (VBICanLib130745_0377) or (VBICanLib130745_0471) | -
Enoyl-[acyl-carrier-protein] reductase (NADPH) (n-C6:0) | NADPH + H+ + Trans-Hex-2-enoyl-[acyl-carrier protein] → NADP+ + Hexanoyl-ACP (n-C6:0ACP) | cytosol | 2.3.1.86 | VBICanLib130745_0392 and VBICanLib130745_0391 and VBICanLib130745_0389 and VBICanLib130745_0390 | -
3-oxoacyl-[acyl-carrier-protein] synthase (n-C8:0) | H+ + Malonyl-[acyl-carrier protein] + Hexanoyl-ACP (n-C6:0ACP) → CO2 + Acyl carrier protein + 3-Oxooctanoyl-[acyl-carrier protein] | cytosol | 2.3.1.86 | (VBICanLib130745_0378) or (VBICanLib130745_0720) | -
3-oxoacyl-[acyl-carrier-protein] reductase (n-C8:0) | NADPH + H+ + 3-Oxooctanoyl-[acyl-carrier protein] ⇌ NADP+ + (R)-3-Hydroxyoctanoyl-[acyl-carrier protein] | cytosol | 1.1.1.100, 2.3.1.-, 2.3.1.85 | VBICanLib130745_0718 | -
3-hydroxyacyl-[acyl-carrier-protein] dehydratase (n-C8:0) | (R)-3-Hydroxyoctanoyl-[acyl-carrier protein] → H2O + Trans-Oct-2-enoyl-[acyl-carrier protein] | cytosol | 2.3.1.-, 2.3.1.85, 2.3.1.86 | (VBICanLib130745_0377) or (VBICanLib130745_0471) | -
Enoyl-[acyl-carrier-protein] reductase (NADPH) (n-C8:0) | NADPH + H+ + Trans-Oct-2-enoyl-[acyl-carrier protein] → NADP+ + Octanoyl-ACP (n-C8:0ACP) | cytosol | 2.3.1.86 | VBICanLib130745_0243 and VBICanLib130745_0244 | -
Trans-2-decenoyl-ACP isomerase | Trans-Dec-2-enoyl-[acyl-carrier protein] ⇌ Cis-dec-3-enoyl-[acyl-carrier protein] (n-C10:1) | cytosol | - | VBICanLib130745_0377 | -
3-oxoacyl-[acyl-carrier-protein] synthase (n-C12:1) | H+ + Malonyl-[acyl-carrier protein] + Cis-dec-3-enoyl-[acyl-carrier protein] (n-C10:1) → CO2 + Acyl carrier protein + 3-oxo-cis-dodec-5-enoyl-[acyl-carrier protein] | cytosol | 2.3.1.41 | (VBICanLib130745_0378) or (VBICanLib130745_0720) | -
3-oxoacyl-[acyl-carrier-protein] reductase (n-C12:1) | NADPH + H+ + 3-oxo-cis-dodec-5-enoyl-[acyl-carrier protein] → NADP+ + (R)-3-hydroxy-cis-dodec-5-enoyl-[acyl-carrier protein] | cytosol | 1.1.1.100 | VBICanLib130745_0718 | -
3-hydroxyacyl-[acyl-carrier-protein] dehydratase (n-C12:1) | (R)-3-hydroxy-cis-dodec-5-enoyl-[acyl-carrier protein] → H2O + Trans-3-cis-5-dodecenoyl-[acyl-carrier protein] | cytosol | 4.2.1.61 | (VBICanLib130745_0377) or (VBICanLib130745_0471) | -
Enoyl-[acyl-carrier-protein] reductase (NADPH) (n-C12:1) | NADPH + H+ + Trans-3-cis-5-dodecenoyl-[acyl-carrier protein] → NADP+ + Cis-dodec-5-enoyl-[acyl-carrier protein] (n-C12:1) | cytosol | 1.3.1.10 | VBICanLib130745_0244 and VBICanLib130745_0243 | -
3-oxoacyl-[acyl-carrier-protein] synthase (n-C14:1) | H+ + Malonyl-[acyl-carrier protein] + Cis-dodec-5-enoyl-[acyl-carrier protein] (n-C12:1) → CO2 + Acyl carrier protein + 3-oxo-cis-myristol-7-eoyl-[acyl-carrier protein] | cytosol | 2.3.1.41 | (VBICanLib130745_0378) or (VBICanLib130745_0720) | -
3-oxoacyl-[acyl-carrier-protein] reductase (n-C14:1) | NADPH + H+ + 3-oxo-cis-myristol-7-eoyl-[acyl-carrier protein] → NADP+ + (R)-3-hydroxy-cis-myristol-7-eoyl-[acyl-carrier protein] | cytosol | 1.1.1.100 | VBICanLib130745_0718 | -
3-hydroxyacyl-[acyl-carrier-protein] dehydratase (n-C14:1) | (R)-3-hydroxy-cis-myristol-7-eoyl-[acyl-carrier protein] → H2O + Trans-3-cis-7-myristoleoyl-[acyl-carrier protein] | cytosol | 4.2.1.61 | (VBICanLib130745_0377) or (VBICanLib130745_0471) | -
Enoyl-[acyl-carrier-protein] reductase (NADPH) (n-C14:1) | NADPH + H+ + Trans-3-cis-7-myristoleoyl-[acyl-carrier protein] → NADP+ + Cis-tetradec-7-enoyl-[acyl-carrier protein] (n-C14:1) | cytosol | 1.3.1.10 | VBICanLib130745_0745 | -
3-oxoacyl-[acyl-carrier-protein] synthase (n-C16:1) | H+ + Malonyl-[acyl-carrier protein] + Cis-tetradec-7-enoyl-[acyl-carrier protein] (n-C14:1) → CO2 + Acyl carrier protein + 3-oxo-cis-palm-9-eoyl-[acyl-carrier protein] | cytosol | 2.3.1.41 | (VBICanLib130745_0378) or (VBICanLib130745_0720) | -
3-oxoacyl-[acyl-carrier-protein] reductase (n-C16:1) | NADPH + H+ + 3-oxo-cis-palm-9-eoyl-[acyl-carrier protein] → NADP+ + (R)-3-hydroxy-cis-palm-9-eoyl-[acyl-carrier protein] | cytosol | 1.1.1.100 | VBICanLib130745_0718 | -
3-hydroxyacyl-[acyl-carrier-protein] dehydratase (n-C16:1) | (R)-3-hydroxy-cis-palm-9-eoyl-[acyl-carrier protein] → H2O + Trans-3-cis-9-palmitoleoyl-[acyl-carrier protein] | cytosol | 4.2.1.61 | (VBICanLib130745_0377) or (VBICanLib130745_0471) | -
Enoyl-[acyl-carrier-protein] reductase (NADPH) (n-C16:1) | NADPH + H+ + Trans-3-cis-9-palmitoleoyl-[acyl-carrier protein] → NADP+ + Cis-hexadec-9-enoyl-[acyl-carrier protein] (n-C16:1) | cytosol | 1.3.1.10 | (VBICanLib130745_0541 and VBICanLib130745_0244) or (VBICanLib130745_0243) | -
3-oxoacyl-[acyl-carrier-protein] synthase (n-C18:1) | H+ + Malonyl-[acyl-carrier protein] + Cis-hexadec-9-enoyl-[acyl-carrier protein] (n-C16:1) → CO2 + Acyl carrier protein + 3-oxo-cis-vacc-11-enoyl-[acyl-carrier protein] | cytosol | 2.3.1.179 | (VBICanLib130745_0720) or (VBICanLib130745_0378) | -
3-oxoacyl-[acyl-carrier-protein] reductase (n-C18:1) | NADPH + H+ + 3-oxo-cis-vacc-11-enoyl-[acyl-carrier protein] → NADP+ + (R)-3-hydroxy-cis-vacc-11-enoyl-[acyl-carrier protein] | cytosol | 1.1.1.100 | VBICanLib130745_0718 | -
3-hydroxyacyl-[acyl-carrier-protein] dehydratase (n-C18:1) | (R)-3-hydroxy-cis-vacc-11-enoyl-[acyl-carrier protein] → H2O + Trans-3-cis-11-vacceoyl-[acyl-carrier protein] | cytosol | 4.2.1.61 | (VBICanLib130745_0471) or (VBICanLib130745_0377) | -
Enoyl-[acyl-carrier-protein] reductase (NADPH) (n-C18:1) | NADPH + H+ + Trans-3-cis-11-vacceoyl-[acyl-carrier protein] → NADP+ + Cis-octadec-11-enoyl-[acyl-carrier protein] (n-C18:1) | cytosol | 1.3.1.10 | (VBICanLib130745_0379) or (VBICanLib130745_1123) | -
Malonyl-ACP decarboxylase | H+ + Malonyl-[acyl-carrier protein] → CO2 + Acetyl-ACP | cytosol | 2.3.1, 4.1.1.87 | VBICanLib130745_0378 | -
Cyclopropane fatty acid synthase (Phosphatidylethanolamine, n-C16:0) | Phosphatidylethanolamine (dihexadec-9enoyl, n-C16:1) + 2 S-Adenosyl-L-methionine → 2 H+ + Cyclopropane phosphatidylethanolamine (dihexadec-9,10-cyclo-anoyl, n-C16:0 cyclo) + 2 S-Adenosyl-L-homocysteine | cytosol | 2.1.1.79 | - | -
Cyclopropane fatty acid synthase (Phosphatidylglycerol, n-C16:0) | 2 S-Adenosyl-L-methionine + Phosphatidylglycerol (dihexadec-9-enoyl, n-C16:1) → 2 H+ + Cyclopropane phosphatidylglycerol (dihexadec-9,10-cyclo-anoyl, n-C16:0 cyclo) + 2 S-Adenosyl-L-homocysteine | cytosol | 2.1.1.79 | - | -
Cyclopropane fatty acid synthase (Phosphatidylethanolamine, n-C18:0) | Phosphatidylethanolamine (dioctadec-11-enoyl, n-C18:1) + 2 S-Adenosyl-L-methionine → 2 H+ + Cyclopropane phosphatidylethanolamine (dioctadec-11,12-cyclo-anoyl, n-C18:0 cyclo) + 2 S-Adenosyl-L-homocysteine | cytosol | 2.1.1.79 | - | -
Cyclopropane fatty acid synthase (Phosphatidylglycerol, n-C18:0) | 2 S-Adenosyl-L-methionine + Phosphatidylglycerol (dioctadec-11-enoyl, n-C18:1) → 2 H+ + Cyclopropane phosphatidylglycerol (dioctadec-11,12-cyclo-anoyl, n-C18:0 cyclo) + 2 S-Adenosyl-L-homocysteine | cytosol | 2.1.1.79 | - | -

Genes: VBICanLib130745_0377, VBICanLib130745_0471, VBICanLib130745_0718, VBICanLib130745_0378, VBICanLib130745_0720, VBICanLib130745_0420, VBICanLib130745_0160, VBICanLib130745_0661, VBICanLib130745_0161, VBICanLib130745_0719, VBICanLib130745_0753, VBICanLib130745_0379, VBICanLib130745_1123, VBICanLib130745_0244, VBICanLib130745_0243, VBICanLib130745_0081, VBICanLib130745_0745, VBICanLib130745_0541, VBICanLib130745_0392, VBICanLib130745_0391, VBICanLib130745_0389, VBICanLib130745_0390, VBICanLib130745_0717